De Novo Triacylglycerol Biosynthesis TG(20:0/21:0/15:0) (SMP0158347)

Organism: Bos taurus
Category: Metabolite Pathway / Metabolic
Propagated by homology from SMP0026380

Summary
A triglyceride (TG, triacylglycerol, TAG, or triacylglyceride) is an ester derived from glycerol and three fatty acids. Triglycerides are the main constituents of body fat in humans and other animals, as well as vegetable fat. They are also present in the blood to enable the bidirectional transference of adipose fat and blood glucose from the liver, and are a major component of human skin oils. (Wikipedia) De novo biosynthesis of triglycerides is also known as the phosphatidic acid pathway, and it is mainly associated with the liver and adipose tissue. All membrane-localized enzymes are coloured dark green in the image. First, dihydroxyacetone phosphate (or glycerone phosphate) from glycolysis is used by the cytosolic enzyme glycerol-3-phosphate dehydrogenase [NAD(+)] to synthesize sn-glycerol 3-phosphate. Second, the mitochondrial outer membrane enzyme glycerol-3-phosphate acyltransferase esterifies an acyl-group to the sn-1 position of sn-glycerol 3-phosphate to form 1-acyl-sn-glycerol 3-phosphate (lysophosphatidic acid or LPA). The next three steps are localized to the endoplasmic reticulum membrane. The enzyme 1-acyl-sn-glycerol-3-phosphate acyltransferase converts LPA into phosphatidic acid (1,2-diacyl-sn-glycerol 3-phosphate) by esterifying an acyl-group to the sn-2 position of the glycerol backbone. Next, magnesium-dependent phosphatidate phosphatase catalyzes the conversion of phosphatidic acid into diacylglycerol. Last, the enzyme diacylglycerol O-acyltransferase synthesizes triacylglycerol from diacylglycerol and a fatty acyl-CoA.

Reactions among these elements
1. Dihydroxyacetone phosphate + NADH => Glycerol 3-phosphate + NAD; catalysed by Glycerol-3-phosphate dehydrogenase [NAD(+)], cytoplasmic (GPD1)
2. Eicosanoyl-CoA + Glycerol 3-phosphate => Coenzyme A + LysoPA(20:0/0:0); catalysed by Glycerol-3-phosphate acyltransferase (GNPAT)
3. LysoPA(20:0/0:0) + Heneicosanoyl-CoA => Coenzyme A + PA(20:0/21:0); catalysed by 1-Acyl-sn-glycerol-3-phosphate acyltransferase (AGPAT1)
4. PA(20:0/21:0) + Water => DG(20:0/21:0/0:0) + Phosphate; catalysed by Phosphatidate phosphatase
5. DG(20:0/21:0/0:0) + Pentadecanoyl-CoA => TG(20:0/21:0/15:0) + Coenzyme A; catalysed by Diacylglycerol O-acyltransferase

Proteins
Glycerol-3-phosphate dehydrogenase [NAD(+)], cytoplasmic (GPD1, Q5EA88)

Metabolites
Coenzyme A; DG(20:0/21:0/0:0); Dihydroxyacetone phosphate; Eicosanoyl-CoA; Glycerol 3-phosphate; Heneicosanoyl-CoA; Hydrogen Ion; LysoPA(20:0/0:0); NAD; NADH; PA(20:0/21:0); Pentadecanoyl-CoA; Phosphate; TG(20:0/21:0/15:0); Water

References
PMID 16305752, PMID 16276094, PMID 11860120, PMID 19393038, PMID 11827942, PMID 12077321